One subsystem of Path2Models BMID000000141619, a genome-scale metabolic model of Amycolicicoccus subflavus (strain DSM 45089 / DQS3-9A1): 26 reactions and 47 genes.
The model assigns no subsystems; reactions are grouped by the KEGG pathway of their KEGG reaction, so a group may be only a fragment of its pathway. Arrows are two-way because the pipeline did not curate directions.

1. 10-Formyltetrahydrofolate:L-methionyl-tRNA N-formyltransferase, EC 2.1.2.9
   (6S)-5,6,7,8-tetrahydrofolate + N-formylmethionyl-tRNA(fMet) <-> 10-formyltetrahydrofolate(2-) + Met-tRNA(Met)  (intracellular)
   Genes: AS9A_1871

2. L-Methionine:tRNAMet ligase (AMP-forming), EC 6.1.1.10
   H(+) + diphosphate(3-) + AMP + Met-tRNA(Met) <-> ATP + L-methionine zwitterion + tRNA(Met)  (intracellular)
   Genes: AS9A_3503 or MetaCyc_GH9R_3539_MONOMER

3. L-Cysteine:tRNA(Cys) ligase (AMP-forming), EC 6.1.1.16
   H(+) + ATP + L-cysteine zwitterion + tRNA(Cys) <-> diphosphate(3-) + AMP + L-cysteinyl-tRNA(Cys)  (intracellular)
   Genes: AS9A_0355 or MetaCyc_GH9R_364_MONOMER

4. L-glutamate:tRNA(Glu) ligase (AMP-forming), EC 6.1.1.17, 6.1.1.24
   ATP + L-glutamate + tRNA(Glu) <-> diphosphate(3-) + AMP + L-glutamyl-tRNA(Glu)  (intracellular)
   Genes: AS9A_0211 or AS9A_3188 or MetaCyc_GH9R_3221_MONOMER

5. Glu-tRNA(Gln):L-glutamine amido-ligase(ADP-forming), EC 6.3.5.7
   H2O + ATP + L-glutamine zwitterion + L-glutamyl-tRNA(Glu) <-> 2 H(+) + ADP + L-glutamate + Gln-tRNA(Gln) + phosphate  (intracellular)
   Genes: AS9A_0191 or AS9A_3201 or AS9A_3207 or AS9A_3208 or AS9A_3599 or MetaCyc_GH9R_609_MONOMER or MetaCyc_GH9R_3240_MONOMER

6. L-Glutamine:tRNA(Gln) ligase (AMP-forming), EC 6.1.1.18
   H(+) + diphosphate(3-) + AMP + Gln-tRNA(Gln) <-> ATP + L-glutamine zwitterion + tRNA(Gln)  (intracellular)

7. Asp-tRNA(Asn):L-glutamine amido-ligase (ADP-forming), EC 6.3.5.6
   H2O + ATP + L-glutamine zwitterion + L-aspartyl-tRNA(Asn) <-> 2 H(+) + ADP + L-glutamate + Asn-tRNA(Asn) + phosphate  (intracellular)
   Genes: AS9A_0191 or AS9A_3201 or AS9A_3207 or AS9A_3208 or AS9A_3599 or MetaCyc_GH9R_609_MONOMER or MetaCyc_GH9R_3240_MONOMER

8. L-Asparagine:tRNA(Asn) ligase (AMP-forming), EC 6.1.1.22
   H(+) + diphosphate(3-) + AMP + Asn-tRNA(Asn) <-> L-asparagine zwitterion + ATP + tRNA(Asn)  (intracellular)

9. L-Aspartate:tRNAAsp ligase (AMP-forming), EC 6.1.1.-, 6.1.1.23
   ATP + L-aspartate(1-) + tRNA(Asn) <-> diphosphate(3-) + AMP + L-aspartyl-tRNA(Asn)  (intracellular)

10. L-Aspartate:tRNA(Asp) ligase (AMP-forming), EC 6.1.1.12, 6.1.1.23
   ATP + L-aspartate(1-) + tRNA(Asp) <-> diphosphate(3-) + AMP + L-aspartyl-tRNA(Asn)  (intracellular)
   Genes: AS9A_1834 or MetaCyc_GH9R_1866_MONOMER

11. L-Isoleucine:tRNA(Ile) ligase (AMP-forming), EC 6.1.1.5
   H(+) + diphosphate(3-) + AMP + L-isoleucyl-tRNA(Ile) <-> L-isoleucine zwitterion + ATP + tRNA(Ile)  (intracellular)
   Genes: AS9A_1366 or MetaCyc_GH9R_1391_MONOMER

12. L-Histidine:tRNA(His) ligase (AMP-forming), EC 6.1.1.21
   H(+) + diphosphate(3-) + AMP + L-histidyl-tRNA(His) <-> L-histidine zwitterion + ATP + tRNA(His)  (intracellular)
   Genes: AS9A_1826 or MetaCyc_GH9R_1858_MONOMER

13. L-Phenylalanine:tRNA(Ala) ligase (AMP-forming), EC 6.1.1.20
   H(+) + diphosphate(3-) + AMP + L-phenylalanyl-tRNA(Phe) <-> ATP + tRNA(Phe) + L-phenylalanine  (intracellular)
   Genes: AS9A_1503 or AS9A_1504 or MetaCyc_GH9R_1529_MONOMER or MetaCyc_GH9R_1530_MONOMER

14. L-Arginine:tRNA(Arg) ligase (AMP-forming), EC 6.1.1.19
   2 H(+) + diphosphate(3-) + AMP + Arg-tRNA(Arg) <-> ATP + L-argininium(1+) + tRNA(Arg)  (intracellular)
   Genes: AS9A_3273 or MetaCyc_GH9R_3308_MONOMER

15. glycine:tRNA(Gly) ligase (AMP-forming), EC 6.1.1.14
   H(+) + diphosphate(3-) + AMP + glycyl-tRNA(Gly) <-> glycine + ATP + tRNA(Gly)  (intracellular)
   Genes: AS9A_1212 or MetaCyc_GH9R_1234_MONOMER

16. L-Serine:tRNA(Ser) ligase (AMP-forming), EC 6.1.1.11
   H(+) + diphosphate(3-) + AMP + L-seryl-tRNA(Ser) <-> ATP + L-serine + tRNA(Ser)  (intracellular)
   Genes: AS9A_0092 or MetaCyc_GH9R_95_MONOMER

17. L-serine:tRNASec ligase (AMP-forming), EC 6.1.1.11
   H(+) + ATP + L-serine + tRNA(Sec) <-> diphosphate(3-) + AMP + L-seryl-tRNA(Sec)  (intracellular)
   Genes: AS9A_0092 or MetaCyc_GH9R_95_MONOMER

18. L-Valine:tRNAVal ligase (AMP-forming), EC 6.1.1.9
   H(+) + diphosphate(3-) + AMP + L-valyl-tRNA(Val) <-> L-valine zwitterion + ATP + tRNA(Val)  (intracellular)
   Genes: AS9A_1118 or MetaCyc_GH9R_1140_MONOMER

19. L-Alanine:tRNA(Ala) ligase (AMP-forming), EC 6.1.1.7
   H(+) + diphosphate(3-) + AMP + Ala-tRNA(Ala) <-> ATP + L-alanine zwitterion + tRNA(Ala)  (intracellular)
   Genes: AS9A_1841 or MetaCyc_GH9R_1873_MONOMER

20. L-Lysine:tRNALys ligase (AMP-forming), EC 6.1.1.6
   H(+) + ATP + L-lysinium(1+) + MNXM95609 <-> diphosphate(3-) + AMP + L-lysyl-tRNA(Lys)  (intracellular)
   Genes: AS9A_0334 or MetaCyc_GH9R_343_MONOMER

21. L-Leucine:tRNA(Leu) ligase (AMP-forming), EC 6.1.1.4
   H(+) + diphosphate(3-) + AMP + Leu-tRNA(Leu) <-> L-leucine zwitterion + ATP + tRNA(Leu)  (intracellular)
   Genes: AS9A_4560 or MetaCyc_GH9R_4599_MONOMER

22. L-Threonine:tRNA(Thr) ligase (AMP-forming), EC 6.1.1.3
   H(+) + diphosphate(3-) + AMP + L-threonyl-tRNA(Thr) <-> L-threonine zwitterion + ATP + tRNA(Thr)  (intracellular)
   Genes: AS9A_1804 or MetaCyc_GH9R_1836_MONOMER

23. L-Tryptophan -tRNA(Trp) ligase (AMP-forming), EC 6.1.1.2
   H(+) + diphosphate(3-) + AMP + L-tryptophyl-tRNA(Trp) <-> ATP + tRNA(Trp) + L-tryptophan zwitterion  (intracellular)
   Genes: AS9A_3982 or MetaCyc_GH9R_4021_MONOMER

24. L-Tyrosine:tRNA(Tyr) ligase (AMP-forming), EC 6.1.1.1
   H(+) + diphosphate(3-) + AMP + L-tyrosyl-tRNA(Tyr) <-> ATP + L-tyrosine zwitterion + tRNA(Tyr)  (intracellular)
   Genes: AS9A_1518 or MetaCyc_GH9R_1544_MONOMER

25. L-proline:tRNA(Pro) ligase (AMP-forming), EC 6.1.1.15
   H(+) + diphosphate(3-) + AMP + L-prolyl-tRNA(Pro) <-> L-proline + ATP + tRNA(Pro)  (intracellular)
   Genes: AS9A_1617 or MetaCyc_GH9R_1645_MONOMER

26. L-Glutamate:tRNA(Gln) ligase (AMP-forming), EC 6.1.1.24
   H(+) + ATP + tRNA(Gln) + L-glutamate <-> diphosphate(3-) + AMP + L-glutamyl-tRNA(Glu)  (intracellular)
   Genes: MetaCyc_GH9R_3221_MONOMER

Genes: AS9A_1871, AS9A_0211, AS9A_3188, MetaCyc_GH9R_3221_MONOMER, AS9A_1366, MetaCyc_GH9R_1391_MONOMER, AS9A_1826, MetaCyc_GH9R_1858_MONOMER, AS9A_1503, AS9A_1504, MetaCyc_GH9R_1529_MONOMER, MetaCyc_GH9R_1530_MONOMER, AS9A_3273, MetaCyc_GH9R_3308_MONOMER, AS9A_0355, MetaCyc_GH9R_364_MONOMER, AS9A_1212, MetaCyc_GH9R_1234_MONOMER, AS9A_1834, MetaCyc_GH9R_1866_MONOMER, AS9A_0092, MetaCyc_GH9R_95_MONOMER, AS9A_3503, MetaCyc_GH9R_3539_MONOMER, AS9A_1118, MetaCyc_GH9R_1140_MONOMER, AS9A_1841, MetaCyc_GH9R_1873_MONOMER, AS9A_0334, MetaCyc_GH9R_343_MONOMER, AS9A_4560, MetaCyc_GH9R_4599_MONOMER, AS9A_1804, MetaCyc_GH9R_1836_MONOMER, AS9A_3982, MetaCyc_GH9R_4021_MONOMER, AS9A_1518, MetaCyc_GH9R_1544_MONOMER, AS9A_1617, MetaCyc_GH9R_1645_MONOMER, AS9A_0191, AS9A_3201, AS9A_3207, AS9A_3208, AS9A_3599, MetaCyc_GH9R_609_MONOMER, MetaCyc_GH9R_3240_MONOMER

Subsystem: Aminoacyl-tRNA biosynthesis